Glycerolipid metabolism in Homo sapiens
Subsystem of blankName (QuantitativeBiology/ai-hackathon-humangem), a genome-scale metabolic model of Homo sapiens. It holds 76 reactions and 65 genes.

reaction | equation | compartment | EC | gene rule | PMID
MAR00453: glycerol:NADP+ oxidoreductase | glyceraldehyde + H+ + NADPH <-> glycerol + NADP+ | cytosol | 1.1.1.1, 1.1.1.2, 1.1.1.21, 1.1.1.72 | AKR1B1 or AKR1A1 or ADH6 or ADH1A or ADH7 or ADH1B or ADH5 or AKR1B10 or ADH4 or ADH1C | 11716357, 6753936, 6815419, 8916913, 9693960
MAR00456: D-Glyceraldehyde:NAD+ oxidoreductase | glyceraldehyde + H2O + NAD+ -> glycerate + 2 H+ + NADH | cytosol | 1.2.1.3 | ALDH3A2 or ALDH2 or ALDH1B1 or ALDH9A1 or ALDH7A1 | 12705826, 170276, 6189823, 6285247, 8155713
MAR00458: glycerol:NADP+ oxidoreductase | glycerol + NADP+ -> glyceraldehyde + H+ + NADPH | mitochondria | 1.1.1.1, 1.1.1.2, 1.1.1.21, 1.1.1.72 | AKR1B1 or AKR1A1 or ADH6 or ADH1A or ADH7 or ADH1B or ADH5 or AKR1B10 or ADH4 or ADH1C | 11716357, 6753936, 6815419, 8916913, 9693960
MAR00459: D-Glyceraldehyde:NAD+ oxidoreductase | glyceraldehyde + H2O + NAD+ -> glycerate + 2 H+ + NADH | mitochondria | 1.2.1.3 | ALDH3A2 or ALDH2 or ALDH1B1 or ALDH9A1 or ALDH7A1 | 12705826, 170276, 6189823, 6285247, 8155713
MAR00463: phosphatidylcholine 2-acylhydrolase | H2O + PC-LD pool -> 2-lysolecithin pool + H+ + fatty acid pool | endoplasmic reticulum | 3.1.1.4 | PLA2G10 or PLA2G3 or PLA2G4C or PLA2G4A or PLA2G2D or PLA2G12A or PLA2G5 or PLA2G2F or PLA2G4D or PLB1 or PLA2G4F or PLA2G1B or PLAAT3 or PLA2G6 or PLA2G4E or PLA2G2A or PLA2G2E or PLA2G4B | 11275266, 14744027, 7356635
MAR00486 | lauroyl-CoA + sn-glycerol-3-phosphate -> 1-acylglycerol-3P-laur + CoA | cytosol | 2.3.1.15 | GPAM or GPAT3 or GPAT4 or GPAT2 | 12573444, 17170135, 17389595
MAR00487 | sn-glycerol-3-phosphate + tridecanoyl-CoA -> 1-acylglycerol-3P-tridec + CoA | cytosol | 2.3.1.15 | GPAM or GPAT3 or GPAT4 or GPAT2 | 12573444, 17170135, 17389595
MAR00488 | myristoyl-CoA + sn-glycerol-3-phosphate -> 1-acylglycerol-3P-myrist + CoA | cytosol | 2.3.1.15 | GPAM or GPAT3 or GPAT4 or GPAT2 | 12573444, 17170135, 17389595
MAR00489 | (9E)-tetradecenoyl-CoA + sn-glycerol-3-phosphate -> 1-acylglycerol-3P-9-tetrade + CoA | cytosol | 2.3.1.15 | GPAM or GPAT3 or GPAT4 or GPAT2 | 12573444, 17170135, 17389595
MAR00490 | (7Z)-tetradecenoyl-CoA + sn-glycerol-3-phosphate -> 1-acylglycerol-3P-7-tetrade + CoA | cytosol | 2.3.1.15 | GPAM or GPAT3 or GPAT4 or GPAT2 | 12573444, 17170135, 17389595
MAR00491 | 5-tetradecenoyl-CoA + sn-glycerol-3-phosphate -> 1-acylglycerol-3P-5-tetrade + CoA | cytosol | 2.3.1.15 | GPAM or GPAT3 or GPAT4 or GPAT2 | 12573444, 17170135, 17389595
MAR00492 | pentadecanoyl-CoA + sn-glycerol-3-phosphate -> 1-acylglycerol-3P-pentade + CoA | cytosol | 2.3.1.15 | GPAM or GPAT3 or GPAT4 or GPAT2 | 12573444, 17170135, 17389595
MAR00493 | palmitoyl-CoA + sn-glycerol-3-phosphate -> 1-acylglycerol-3P-palm + CoA | cytosol | 2.3.1.15 | GPAM or GPAT3 or GPAT4 or GPAT2 | 12573444, 17170135, 17389595
MAR00494 | palmitoleoyl-CoA + sn-glycerol-3-phosphate -> 1-acylglycerol-3P-palmn + CoA | cytosol | 2.3.1.15 | GPAM or GPAT3 or GPAT4 or GPAT2 | 12573444, 17170135, 17389595
MAR00495 | 7-hexadecenoyl-CoA + sn-glycerol-3-phosphate -> 1-acylglycerol-3P-7-hexade + CoA | cytosol | 2.3.1.15 | GPAM or GPAT3 or GPAT4 or GPAT2 | 12573444, 17170135, 17389595
MAR00496 | heptadecanoyl-CoA + sn-glycerol-3-phosphate -> 1-acylglycerol-3P-heptade + CoA | cytosol | 2.3.1.15 | GPAM or GPAT3 or GPAT4 or GPAT2 | 12573444, 17170135, 17389595
MAR00497 | (10Z)-heptadecenoyl-CoA + sn-glycerol-3-phosphate -> 1-acylglycerol-3P-10-heptade + CoA | cytosol | 2.3.1.15 | GPAM or GPAT3 or GPAT4 or GPAT2 | 12573444, 17170135, 17389595
MAR00498 | 9-heptadecenoyl-CoA + sn-glycerol-3-phosphate -> 1-acylglycerol-3P-9-heptade + CoA | cytosol | 2.3.1.15 | GPAM or GPAT3 or GPAT4 or GPAT2 | 12573444, 17170135, 17389595
MAR00499 | sn-glycerol-3-phosphate + stearoyl-CoA -> 1-acylglycerol-3P-stea + CoA | cytosol | 2.3.1.15 | GPAM or GPAT3 or GPAT4 or GPAT2 | 12573444, 17170135, 17389595
MAR00500 | (13Z)-octadecenoyl-CoA + sn-glycerol-3-phosphate -> 1-acylglycerol-3P-13-octade + CoA | cytosol | 2.3.1.15 | GPAM or GPAT3 or GPAT4 or GPAT2 | 12573444, 17170135, 17389595
MAR00501 | cis-vaccenoyl-CoA + sn-glycerol-3-phosphate -> 1-acylglycerol-3P-cis-vac + CoA | cytosol | 2.3.1.15 | GPAM or GPAT3 or GPAT4 or GPAT2 | 12573444, 17170135, 17389595
MAR00502 | oleoyl-CoA + sn-glycerol-3-phosphate -> 1-acylglycerol-3P-ol + CoA | cytosol | 2.3.1.15 | GPAM or GPAT3 or GPAT4 or GPAT2 | 12573444, 17170135, 17389595
MAR00503 | (9E)-octadecenoyl-CoA + sn-glycerol-3-phosphate -> 1-acylglycerol-3P-9-octade + CoA | cytosol | 2.3.1.15 | GPAM or GPAT3 or GPAT4 or GPAT2 | 12573444, 17170135, 17389595
MAR00504 | (7Z)-octadecenoyl-CoA + sn-glycerol-3-phosphate -> 1-acylglycerol-3P-7-octade + CoA | cytosol | 2.3.1.15 | GPAM or GPAT3 or GPAT4 or GPAT2 | 12573444, 17170135, 17389595
MAR00505 | (6Z,9Z)-octadecadienoyl-CoA + sn-glycerol-3-phosphate -> 1-acylglycerol-3P-6,9-octa + CoA | cytosol | 2.3.1.15 | GPAM or GPAT3 or GPAT4 or GPAT2 | 12573444, 17170135, 17389595
MAR00506 | nonadecanoyl-CoA + sn-glycerol-3-phosphate -> 1-acylglycerol-3P-nanode + CoA | cytosol | 2.3.1.15 | GPAM or GPAT3 or GPAT4 or GPAT2 | -
MAR00507 | eicosanoyl-CoA + sn-glycerol-3-phosphate -> 1-acylglycerol-3P-eico + CoA | cytosol | 2.3.1.15 | GPAM or GPAT3 or GPAT4 or GPAT2 | 12573444, 17170135, 17389595
MAR00508 | (13Z)-eicosenoyl-CoA + sn-glycerol-3-phosphate -> 1-acylglycerol-3P-13-eicose + CoA | cytosol | 2.3.1.15 | GPAM or GPAT3 or GPAT4 or GPAT2 | 12573444, 17170135, 17389595
MAR00509 | (11Z)-eicosenoyl-CoA + sn-glycerol-3-phosphate -> 1-acylglycerol-3P-11-eico + CoA | cytosol | 2.3.1.15 | GPAM or GPAT3 or GPAT4 or GPAT2 | 12573444, 17170135, 17389595
MAR00510 | 9-eicosenoyl-CoA + sn-glycerol-3-phosphate -> 1-acylglycerol-3P-9-eicose + CoA | cytosol | 2.3.1.15 | GPAM or GPAT3 or GPAT4 or GPAT2 | 12573444, 17170135, 17389595
MAR00511 | (8Z,11Z)-eicosadienoyl-CoA + sn-glycerol-3-phosphate -> 1-acylglycerol-3P-8,11-eico + CoA | cytosol | 2.3.1.15 | GPAM or GPAT3 or GPAT4 or GPAT2 | 12573444, 17170135, 17389595
MAR00512 | (5Z,8Z,11Z)-eicosatrienoyl-CoA + sn-glycerol-3-phosphate -> 1-acylglycerol-3P-5,8,11-eico + CoA | cytosol | 2.3.1.15 | GPAM or GPAT3 or GPAT4 or GPAT2 | 12573444, 17170135, 17389595
MAR00513 | heneicosanoyl-CoA + sn-glycerol-3-phosphate -> 1-acylglycerol-3P-heneico + CoA | cytosol | 2.3.1.15 | GPAM or GPAT3 or GPAT4 or GPAT2 | -
MAR00514 | docosanoyl-CoA + sn-glycerol-3-phosphate -> 1-acylglycerol-3P-docosa + CoA | cytosol | 2.3.1.15 | GPAM or GPAT3 or GPAT4 or GPAT2 | 12573444, 17170135, 17389595
MAR00515 | (13Z)-docosenoyl-CoA + sn-glycerol-3-phosphate -> 1-acylglycerol-3P-13-docose + CoA | cytosol | 2.3.1.15 | GPAM or GPAT3 or GPAT4 or GPAT2 | 12573444, 17170135, 17389595
MAR00516 | (11Z)-docosenoyl-CoA + sn-glycerol-3-phosphate -> 1-acylglycerol-3P-11-docose + CoA | cytosol | 2.3.1.15 | GPAM or GPAT3 or GPAT4 or GPAT2 | 12573444, 17170135, 17389595
MAR00517 | sn-glycerol-3-phosphate + tricosanoyl-CoA -> 1-acylglycerol-3P-trico + CoA | cytosol | 2.3.1.15 | GPAM or GPAT3 or GPAT4 or GPAT2 | 12573444, 17170135, 17389595
MAR00518 | sn-glycerol-3-phosphate + tetracosanoyl-CoA -> 1-acylglycerol-3P-tetraco + CoA | cytosol | 2.3.1.15 | GPAM or GPAT3 or GPAT4 or GPAT2 | 12573444, 17170135, 17389595
MAR00519 | (15Z)-tetracosenoyl-CoA + sn-glycerol-3-phosphate -> 1-acylglycerol-3P-15-tetra + CoA | cytosol | 2.3.1.15 | GPAM or GPAT3 or GPAT4 or GPAT2 | 12573444, 17170135, 17389595
MAR00520 | hexacosanoyl-CoA + sn-glycerol-3-phosphate -> 1-acylglycerol-3P-hexacosa + CoA | cytosol | 2.3.1.15 | GPAM or GPAT3 or GPAT4 or GPAT2 | 12573444, 17170135, 17389595
MAR00521 | hexacosenoyl-CoA + sn-glycerol-3-phosphate -> 1-acylglycerol-3P-hexecose + CoA | cytosol | 2.3.1.15 | GPAM or GPAT3 or GPAT4 or GPAT2 | 12573444, 17170135, 17389595
MAR00522 | linolenoyl-CoA + sn-glycerol-3-phosphate -> 1-acylglycerol-3P-linolen + CoA | cytosol | 2.3.1.15 | GPAM or GPAT3 or GPAT4 or GPAT2 | 12573444, 17170135, 17389595
MAR00523 | (6Z,9Z,12Z,15Z)-octadecatetraenoyl-CoA + sn-glycerol-3-phosphate -> 1-acylglycerol-3P-6,9,12,15-octa + CoA | cytosol | 2.3.1.15 | GPAM or GPAT3 or GPAT4 or GPAT2 | 12573444, 17170135, 17389595
MAR00524 | (8Z,11Z,14Z,17Z)-eicosatetraenoyl-CoA + sn-glycerol-3-phosphate -> 1-acylglycerol-3P-8,11,14,17-eico + CoA | cytosol | 2.3.1.15 | GPAM or GPAT3 or GPAT4 or GPAT2 | 12573444, 17170135, 17389595
MAR00525 | (5Z,8Z,11Z,14Z,17Z)-eicosapentaenoyl-CoA + sn-glycerol-3-phosphate -> 1-acylglycerol-3P-5,8,11,14,17-eico + CoA | cytosol | 2.3.1.15 | GPAM or GPAT3 or GPAT4 or GPAT2 | 12573444, 17170135, 17389595
MAR00526 | (7Z,10Z,13Z,16Z,19Z)-docosapentaenoyl-CoA + sn-glycerol-3-phosphate -> 1-acylglycerol-3P-7,10,13,16,19-docosa + CoA | cytosol | 2.3.1.15 | GPAM or GPAT3 or GPAT4 or GPAT2 | 12573444, 17170135, 17389595
MAR00527 | (9Z,12Z,15Z,18Z,21Z)-tetracosapentaenoyl-CoA + sn-glycerol-3-phosphate -> 1-acylglycerol-3P-9,12,15,18,21-tetra + CoA | cytosol | 2.3.1.15 | GPAM or GPAT3 or GPAT4 or GPAT2 | 12573444, 17170135, 17389595
MAR00528 | (6Z,9Z,12Z,15Z,18Z,21Z)-tetracosahexaenoyl-CoA + sn-glycerol-3-phosphate -> 1-acylglycerol-3P-6,9,12,15,18,21-tetra + CoA | cytosol | 2.3.1.15 | GPAM or GPAT3 or GPAT4 or GPAT2 | 12573444, 17170135, 17389595
MAR00529 | (4Z,7Z,10Z,13Z,16Z,19Z)-docosahexaenoyl-CoA + sn-glycerol-3-phosphate -> 1-acylglycerol-3P-4,7,10,13,16,19-doco + CoA | cytosol | 2.3.1.15 | GPAM or GPAT3 or GPAT4 or GPAT2 | 12573444, 17170135, 17389595
MAR00530 | (11Z,14Z,17Z)-eicosatrienoyl-CoA + sn-glycerol-3-phosphate -> 1-acylglycerol-3P-11,14,17-eico + CoA | cytosol | 2.3.1.15 | GPAM or GPAT3 or GPAT4 or GPAT2 | 12573444, 17170135, 17389595
MAR00531 | 13,16,19-docosatrienoyl-CoA + sn-glycerol-3-phosphate -> 1-acylglycerol-3P-13,16,19-doco + CoA | cytosol | 2.3.1.15 | GPAM or GPAT3 or GPAT4 or GPAT2 | 12573444, 17170135, 17389595
MAR00532 | 10,13,16,19-docosatetraenoyl-CoA + sn-glycerol-3-phosphate -> 1-acylglycerol-3P-10,13,16,19-doco + CoA | cytosol | 2.3.1.15 | GPAM or GPAT3 or GPAT4 or GPAT2 | 12573444, 17170135, 17389595
MAR00533 | 12,15,18,21-tetracosatetraenoyl-CoA + sn-glycerol-3-phosphate -> 1-acylglycerol-3P-12,15,18,21-tetra + CoA | cytosol | 2.3.1.15 | GPAM or GPAT3 or GPAT4 or GPAT2 | 12573444, 17170135, 17389595
MAR00534 | linoleoyl-CoA + sn-glycerol-3-phosphate -> 1-acylglycerol-3P-lin + CoA | cytosol | 2.3.1.15 | GPAM or GPAT3 or GPAT4 or GPAT2 | 12573444, 17170135, 17389595
MAR00535 | gamma-linolenoyl-CoA + sn-glycerol-3-phosphate -> 1-acylglycerol-3P-gamma-lin + CoA | cytosol | 2.3.1.15 | GPAM or GPAT3 or GPAT4 or GPAT2 | 12573444, 17170135, 17389595
MAR00536 | dihomo-gamma-linolenoyl-CoA + sn-glycerol-3-phosphate -> 1-acylglycerol-3P-dihomo-gamma + CoA | cytosol | 2.3.1.15 | GPAM or GPAT3 or GPAT4 or GPAT2 | 12573444, 17170135, 17389595
MAR00537 | arachidonyl-CoA + sn-glycerol-3-phosphate -> 1-acylglycerol-3P-arach + CoA | cytosol | 2.3.1.15 | GPAM or GPAT3 or GPAT4 or GPAT2 | 12573444, 17170135, 17389595
MAR00538 | (7Z,10Z,13Z,16Z)-docosatetraenoyl-CoA + sn-glycerol-3-phosphate -> 1-acylglycerol-3P-7,10,13,16-docosa + CoA | cytosol | 2.3.1.15 | GPAM or GPAT3 or GPAT4 or GPAT2 | 12573444, 17170135, 17389595
MAR00539 | (9Z,12Z,15Z,18Z)-tetracosatetraenoyl-CoA + sn-glycerol-3-phosphate -> 1-acylglycerol-3P-9,12,15,18-tetraco + CoA | cytosol | 2.3.1.15 | GPAM or GPAT3 or GPAT4 or GPAT2 | 12573444, 17170135, 17389595
MAR00540 | (6Z,9Z,12Z,15Z,18Z)-tetracosapentaenoyl-CoA + sn-glycerol-3-phosphate -> 1-acylglycerol-3P-6,9,12,15,18-tetraco + CoA | cytosol | 2.3.1.15 | GPAM or GPAT3 or GPAT4 or GPAT2 | 12573444, 17170135, 17389595
MAR00541 | (4Z,7Z,10Z,13Z,16Z)-docosapentaenoyl-CoA + sn-glycerol-3-phosphate -> 1-acylglycerol-3P-4,7,10,13,16-docosa + CoA | cytosol | 2.3.1.15 | GPAM or GPAT3 or GPAT4 or GPAT2 | 12573444, 17170135, 17389595
MAR00542 | (11Z,14Z)-eicosadienoyl-CoA + sn-glycerol-3-phosphate -> 1-acylglycerol-3P-11,14-eicosa + CoA | cytosol | 2.3.1.15 | GPAM or GPAT3 or GPAT4 or GPAT2 | 12573444, 17170135, 17389595
MAR00543 | (13Z,16Z)-docosadienoyl-CoA + sn-glycerol-3-phosphate -> 1-acylglycerol-3P-13,16-docosa + CoA | cytosol | 2.3.1.15 | GPAM or GPAT3 or GPAT4 or GPAT2 | 12573444, 17170135, 17389595
MAR00544 | 10,13,16-docosatrienoyl-CoA + sn-glycerol-3-phosphate -> 1-acylglycerol-3P-10,13,16-docosa + CoA | cytosol | 2.3.1.15 | GPAM or GPAT3 or GPAT4 or GPAT2 | 12573444, 17170135, 17389595
MAR00673: ATP:acylglycerol 3-phosphotransferase | 1-acylglycerol-LD-TG1 pool + ATP -> ADP + H+ + 1-acylglycerol-3P pool | cytosol | 2.7.1.94 | AGK | -
MAR00588: acyl-CoA:1-acyl-sn-glycerol-3-phosphate 2-O-acyltransferase | 1-acylglycerol-3P pool + acyl-CoA pool -> CoA + phosphatidate-LD-TAG pool | cytosol | 2.3.1.51 | ABHD5 or AGPAT4 or MBOAT2 or AGPAT5 or AGPAT3 or AGPAT2 or MBOAT1 or LCLAT1 or AGPAT1 | 16620771
MAR00596: 1,2-diacyl-sn-glycerol 3-phosphate phosphohydrolase | H2O + phosphatidate-LD-TAG pool -> 1,2-diacylglycerol-LD-TAG pool + Pi | cytosol | 3.1.3.4 | PLPP1 or LPIN2 or PLPPR2 or PLPPR4 or PLPPR3 or LPIN3 or LPIN1 or PLPP2 or PLPP5 or PLPP3 or PLPP4 | 15258914, 8403799
MAR00674: ATP:acylglycerol 3-phosphotransferase | 1-acylglycerol-LD-PC pool + ATP -> ADP + H+ + 1-acylglycerol-3P pool | cytosol | 2.7.1.94 | AGK | -
MAR00675: ATP:acylglycerol 3-phosphotransferase | 1-acylglycerol-LD-PE pool + ATP -> ADP + H+ + 1-acylglycerol-3P pool | cytosol | 2.7.1.94 | AGK | -
MAR00676: ATP:acylglycerol 3-phosphotransferase | 1-acylglycerol-LD-PS pool + ATP -> ADP + H+ + 1-acylglycerol-3P pool | cytosol | 2.7.1.94 | AGK | -
MAR00677: ATP:acylglycerol 3-phosphotransferase | 1-acylglycerol-LD-PI pool + ATP -> ADP + H+ + 1-acylglycerol-3P pool | cytosol | 2.7.1.94 | AGK | -
MAR00678: ATP:acylglycerol 3-phosphotransferase | 1-acylglycerol-LD-SM pool + ATP -> ADP + H+ + 1-acylglycerol-3P pool | cytosol | 2.7.1.94 | AGK | -
MAR04296: ethanolamine-phosphate phosphate-lyase (deaminating | ethanolamine-phosphate + H2O -> acetaldehyde + H+ + NH3 + Pi | cytosol | 4.2.3.2 | ETNPPL | 5498429
MAR04390: Glycerone phosphate phosphohydrolase | DHAP + H2O <-> glycerone + Pi | extracellular | 3.1.3.1 | ALPL or ALPP or ALPG or ALPI | 1730777, 3042787
MAR05254: phosphatidylcholine 2-acylhydrolase | H2O + PC-LD pool -> 2-lysolecithin pool + H+ + fatty acid pool | lysosome | 3.1.1.4 | PLA2G10 or PLA2G3 or PLA2G4C or PLA2G4A or PLA2G2D or PLA2G12A or PLA2G5 or PLA2G2F or PLA2G4D or PLB1 or PLA2G4F or PLA2G1B or PLAAT3 or PLA2G6 or PLA2G4E or PLA2G2A or PLA2G2E or PLA2G4B | 11275266, 14744027, 7356635
MAR07599: CDPethanolamine:1-alkyl-2-acylglycerol ethanolaminephosphotransferase | 1-alkyl-2-acylglycerol + CDP-ethanolamine -> 1-alkyl-2-acylglycerophosphoethanolamine + CMP + H+ | cytosol | 2.7.8.1 | CEPT1 or SELENOI | -

Genes: AKR1B1, AKR1A1, ADH6, ADH1A, ADH7, ADH1B, ADH5, AKR1B10, ADH4, ADH1C, ALDH3A2, ALDH2, ALDH1B1, ALDH9A1, ALDH7A1, PLA2G10, PLA2G3, PLA2G4C, PLA2G4A, PLA2G2D, PLA2G12A, PLA2G5, PLA2G2F, PLA2G4D, PLB1, PLA2G4F, PLA2G1B, PLAAT3, PLA2G6, PLA2G4E, PLA2G2A, PLA2G2E, PLA2G4B, GPAM, GPAT3, GPAT4, GPAT2, ABHD5, AGPAT4, MBOAT2, AGPAT5, AGPAT3, AGPAT2, MBOAT1, LCLAT1, AGPAT1, PLPP1, LPIN2, PLPPR2, PLPPR4, PLPPR3, LPIN3, LPIN1, PLPP2, PLPP5, PLPP3, PLPP4, AGK, ETNPPL, ALPL, ALPP, ALPG, ALPI, CEPT1, SELENOI